A KEGG organism pathway
Organism: Mannheimia varigena USDA-ARS-USMARC-1388 (Prokaryotes > Bacteria > other Gammaproteobacteria > Mannheimia)
Derived from the reference map by orthology, which does not show that the pathway is active here.
Only part of this genome's gene assignments is listed here.

## Reactions
  UDP-N-acetyl-D-glucosamine + di-trans,poly-cis-Undecaprenyl phosphate => N-Acetyl-alpha-D-glucosaminyl-diphospho-ditrans,octacis-undecaprenol. UDP-N-acetyl-D-glucosamine + di-trans,poly-cis-Undecaprenyl phosphate <=> N-Acetyl-alpha-D-glucosaminyl-diphospho-ditrans,octacis-undecaprenol + UMP (R12859, EC 2.7.8.33). Catalysed by UDP-GlcNAc:undecaprenyl-phosphate/decaprenyl-phosphate GlcNAc-1-phosphate transferase: X875_1750.

Name of this pathway: Teichoic acid biosynthesis - Mannheimia varigena USDA-ARS-USMARC-1388
KEGG pathway mve00552
Class: Metabolism > Glycan biosynthesis and metabolism

Teichoic acids (TAs) are a class of cell surface glycopolymers found in the cell wall of Gram-positive bacteria. They are anionic polymers consisting of glycerol phosphate (GroP) or ribitol phosphate (RboP) repeat units linked by phosphodiester bonds. There are two types of teichoic acids: wall teichoic acid (WTA), which is attached to peptidoglycan by a disaccharide linkage unit, and lipoteichoic acid (LTA), which is attached to the plasma membrane by the Glc-DAG anchor. The repat units of both WTA and LTA may further be modified by glycosyl residues and/or D-alanine esters, generating structural variations.
